AGORA2 Escherichia coli O104 H4 str Ec11 9450: O-glycan degradation
Organism: Escherichia coli O104 H4 str Ec11 9450
5 reactions and 3 genes.

- CMP-N-acetyl-beta-neuraminate(2-) + ganglioside GM1 <-> CMP + GD1b + H+ in the cytosol. GD1b synthase, encoded by MO3_RS05425 or WP_000347235.1.
- N-Acetyl-D-galactosaminyl-1,4-beta-N-acetylneuraminyl-2,3-alpha-D- galactosyl-1,4-beta-D-glucosylceramide + CMP-N-acetyl-beta-neuraminate(2-) <-> CMP + GD2 + H+ in the cytosol. GD2 synthase, encoded by WP_000347235.1 or MO3_RS05425.
- CMP-N-acetyl-beta-neuraminate(2-) + GT1a <-> CMP + GQ1 + H+ in the cytosol. GQ1 synthase, encoded by WP_000347235.1 or MO3_RS05425.
- CMP-N-acetyl-beta-neuraminate(2-) + N-acetylneuraminosyl-D-galactosyl-N-acetyl-D-galactosaminyl-(N-acetylneuraminosyl)-D-galactosyl-D-glucosylceramide dianion <-> CMP + GT1b + H+ in the cytosol. GT1b synthase, encoded by WP_000347235.1 or MO3_RS05425.
- GT1b + H2O -> N-acetylneuraminate + GD1b in the cytosol. Sialidase, Cytosol (Neu2), encoded by WP_000871517.1.

Genes: MO3_RS05425, WP_000347235.1, WP_000871517.1